One subsystem of AGORA2 Escherichia coli O10K5LH4 str ATCC 23506, a genome-scale metabolic model of Escherichia coli O10K5LH4 str ATCC 23506, version 2.01: 17 reactions and 31 genes.

1. 2-Hydroxybutyrate:NAD+ Oxidoreductase, EC 1.1.1.27
   2-Hydroxybutyrate + NAD+ ⇌ 2-Oxobutanoate + H+ + NADH  (cytosol)
   Genes: ECK5_RS01815
   Rhea 36374; KEGG R01000; MetaNetX MNXR94796

2. 2-Oxobutanoate formate lyase, EC 2.3.1.54
   2-Oxobutanoate + CoA → Formate + Propanoyl-CoA  (cytosol)
   Genes: (ECK5_RS28245 or ECK5_RS04295 or ECK5_RS20070 or ECK5_RS13610) or ECK5_RS20070
   MetaNetX MNXR3938

3. 2-Methylcitrate Synthase, EC 2.3.3.5
   H2O + Oxaloacetate + Propanoyl-CoA → 2-methylcitrate(3-) + CoA + H+  (cytosol)
   Genes: (WP_001285929.1 or ECK5_RS22535) or ECK5_RS00505
   Rhea 23783; KEGG R00931; MetaNetX MNXR101417

4. 2-methylcitrate dehydratase, EC 4.2.1.79
   2-methylcitrate(3-) → (Z)-but-2-ene-1,2,3-tricarboxylate + H2O  (cytosol)
   Genes: ECK5_RS22530 or WP_001275880.1
   MetaNetX MNXR33677

5. 2-methylisocitrate dehydratase, EC 4.2.1.99
   (Z)-but-2-ene-1,2,3-tricarboxylate + H2O → (2S,3R)-3-hydroxybutane-1,2,3-tricarboxylate  (cytosol)

6. methylisocitrate lyase, EC 4.1.3.30
   (2S,3R)-3-hydroxybutane-1,2,3-tricarboxylate ⇌ Pyruvate + Succinate  (cytosol)
   Genes: WP_000052206.1 or ECK5_RS22540
   MetaNetX MNXR3442

7. Malonyl CoA pyruvate carboxytransferase
   Malonyl-CoA + Pyruvate ⇌ Acetyl-CoA + Oxaloacetate  (cytosol)
   Genes: ECK5_RS13400
   MetaNetX MNXR14578

8. S 2 Methyl 3 oxopropanoyl CoA pyruvate carboxyltransferase
   (S)-methylmalonyl-CoA(5-) + Pyruvate ⇌ Oxaloacetate + Propanoyl-CoA  (cytosol)
   Genes: ECK5_RS13400
   MetaNetX MNXR84576

9. Propanoyl-CoA:acetyl-CoA C-acyltransferase
   choloyl-CoA(4-) + Propanoyl-CoA ⇌ 3alpha,7alpha,12alpha-trihydroxy-24-oxo-5beta-cholestan-26-oyl-CoA(4-) + CoA  (cytosol)
   Genes: WP_001335915.1 or ECK5_RS22490

10. Phosphate acetyltransferase, EC 2.3.1.8
   phosphate + Propanoyl-CoA → CoA + Propanoyl phosphate  (cytosol)
   Genes: WP_001702419.1 or ECK5_RS16520
   MetaNetX MNXR4501

11. Propionate kinase, EC 2.7.2.1
   ADP + Propanoyl phosphate ⇌ ATP + Propionate  (cytosol)
   Genes: (WP_000095707.1 or ECK5_RS16515 or ECK5_RS20075) or (ECK5_RS20075 or WP_001295545.1) or (WP_001295545.1 or ECK5_RS20075)
   MetaNetX MNXR4375

12. Acetate Coenzyme A Ligase (ADP-Forming), EC 6.2.1.13
   ATP + CoA + Propionate → ADP + phosphate + Propanoyl-CoA  (cytosol)
   Genes: (ECK5_RS05000 or WP_000078239.1) and ECK5_RS22525
   MetaNetX MNXR95221

13. Acetyl Coenzyme A Synthase (Propionate), EC 6.2.1.17
   ATP + CoA + Propionate → AMP + Propanoyl-CoA + Diphosphate  (cytosol)
   Genes: ECK5_RS22525
   MetaNetX MNXR95222

14. 3-Hydroxypropionate Dehydrogenase, EC 1.1.1.59
   3-hydroxypropionate + NAD+ ⇌ H+ + 3-oxopropanoate + NADH  (cytosol)
   Genes: ECK5_RS21075
   MetaNetX MNXR161

15. 3-Oxopropanoate:NADP+ oxidoreductase (decarboxylating, CoA-acetylating)
   CoA + 3-oxopropanoate + NADP+ ⇌ H+ + Malonyl-CoA + NADPH  (cytosol)
   Genes: ECK5_RS08385 or WP_000799956.1
   MetaNetX MNXR8994

16. Acetoacetyl Coenzyme A:Acetate Coa-Transferase, EC 6.2.1.16
   Acetoacetate + ATP + CoA → Acetoacetyl-CoA + AMP + Diphosphate  (cytosol)
   Genes: unknown gene and (ECK5_RS21210 or WP_001295492.1)
   Rhea 16120; KEGG R01357; MetaNetX MNXR95136

17. Methylmalonyl-CoA mutase, EC 5.4.99.2
   Succinyl-CoA ⇌ (R)-methylmalonyl-CoA(5-)  (cytosol)
   Genes: ECK5_RS11685 or WP_000073223.1
   MetaNetX MNXR3604

Subsystem: Propanoate metabolism